28088.5 (emmamglass/ProbioticsAndWomensHealth): Thiamine metabolism
Organism: Legionella wadsworthii
10 reactions and 12 genes.
The model file names no subsystems; reactions are grouped by the subsystem or pathway that their identifiers have in BiGG, VMH, KEGG or MetaCyc, so a group may be only a fragment of its pathway.
The model names genes by KEGG entries, such as lcj:NCTC11976_02767. These are probably homologs, not this organism's own genes.

- Toxopyrimidine + ATP <-> ADP + H+ + 4-Amino-5-phosphomethyl-2-methylpyrimidine in the cytosol. Hydroxymethylpyrimidine Kinase (Phosphorylating) (EC 2.7.1.49), encoded by lcj:NCTC11976_02767 or lcj:NCTC11976_01721.
- 4-Amino-5-phosphomethyl-2-methylpyrimidine + ATP <-> 4-Amino-2-methyl-5-diphosphomethylpyrimidine + ADP in the cytosol. Hydroxymethylpyrimidine Phosphokinase (EC 2.7.4.7), encoded by lcj:NCTC11976_02767 or lcj:NCTC11976_01721.
- H+ + 4-Methyl-5--2-phosphoethyl-thiazole + 4-Amino-2-methyl-5-diphosphomethylpyrimidine <-> PPi + Thiamine phosphate in the cytosol. Tmp-Ppase (EC 2.5.1.3), encoded by lcj:NCTC11976_01721.
- Thiamine phosphate + H2O -> Thiamin + Phosphate + H+ in the cytosol. Rxnqt-4191.D (EC 3.1.3.-, 3.1.3.100, 3.1.3.2), encoded by lcj:NCTC11976_00294 or psuu:Psuf_007680 or llm:llmg_1854.
- ATP + Thiamin <-> AMP + TPP + H+ in the cytosol. Thiamine Pyrophosphokinase (EC 2.7.6.2), encoded by lcj:NCTC11976_00984.
- H2O + TPP <-> Phosphate + H+ + Thiamine phosphate in the cytosol. Thiamin Diphosphate Phosphohydrolase (EC 3.6.1.15), encoded by lcj:NCTC11976_00294 or psuu:Psuf_007680.
- ADP + Thiamine phosphate -> ATP + Thiamin in the cytosol. ATP:thiamine phosphotransferase (EC 2.7.1.89), encoded by mclo:DK849_02385.
- ATP + Thiamine phosphate -> ADP + TPP in the cytosol. ATP:thiamin-phosphate phosphotransferase (EC 2.7.4.16), encoded by mev:Metev_2006 or lcj:NCTC11976_01617.
- 4-Methyl-5--2-hydroxyethyl-thiazole + ATP <-> 4-Methyl-5--2-phosphoethyl-thiazole + ADP + H+ in the cytosol. Hydroxyethylthiazole Kinase (EC 2.7.1.50), encoded by lcj:NCTC11976_01828 or fse:DI487_11100.
- Glycine -> Iminoglycine + 2 H+ in the cytosol. glycine oxidase (EC 1.4.3.19), encoded by lcj:NCTC11976_01718.

Genes: lcj:NCTC11976_02767, lcj:NCTC11976_01721, lcj:NCTC11976_00294, psuu:Psuf_007680, llm:llmg_1854, lcj:NCTC11976_01828, fse:DI487_11100, lcj:NCTC11976_01718, mclo:DK849_02385, lcj:NCTC11976_00984, mev:Metev_2006, lcj:NCTC11976_01617